879307.3 (emmamglass/bacterialvaginosis_interactions): Taurine and hypotaurine metabolism
Organism: Gardnerella vaginalis 315-A
3 reactions and 2 genes.
The model file names no subsystems; reactions are grouped by the subsystem or pathway that their identifiers have in BiGG, VMH, KEGG or MetaCyc, so a group may be only a fragment of its pathway.
The model names genes by KEGG entries, such as gvh:HMPREF9231_0976. These are probably homologs, not this organism's own genes.

1. Acetate Kinase (Ec:2.7.2.1) (rxn34299_c), EC 2.7.2.15
   Acetate + ATP <=> Acetylphosphate + ADP  (cytosol)
   Genes: gvh:HMPREF9231_0976

2. Acetyl-Coa:Phosphate Acetyltransferase (rxn34298_c), EC 2.3.1.8
   Phosphate + Acetyl-CoA <=> CoA + Acetylphosphate  (cytosol)
   Genes: gvg:HMPREF0421_20575

3. Cysteamine:oxygen oxidoreductase (rxn01785_c), EC 1.13.11.19
   Cysteamine + O2 <=> H+ + Hypotaurine  (cytosol)